# Metabolic pathways - Pasteurellaceae bacterium NI1060 (part 5 of 5)
KEGG pathway pban01100
Organism: Pasteurellaceae bacterium NI1060 (Prokaryotes > Bacteria > other Gammaproteobacteria > unclassified Pasteurellaceae)
Derived from the reference map by orthology, which does not show that the pathway is active here.
Only part of this genome's gene assignments is listed here.

Further reactions:
* NAD+ <=> Nicotinamide. NAD+ + Protein N6-acetyl-L-lysine + H2O <=> Nicotinamide + Protein lysine + O-Acetyl-ADP-ribose + H+ (R10634, EC 2.3.1.286). Catalysed by NAD-dependent protein deacetylase/lipoamidase: AC062_2233.
* NAD+ <=> NADP+. NADPH + NAD+ + H+ <=> NADP+ + NADH + H+ (R13176, EC 7.1.1.1). Catalysed by proton-translocating NAD(P)+ transhydrogenase subunit beta: AC062_0128.
* dGDP <=> dGTP. dGTP + Pyruvate <=> dGDP + Phosphoenolpyruvate (R01858, EC 2.7.1.40). Catalysed by pyruvate kinase: AC062_0079.
* dGDP <=> dGMP. ATP + dGMP <=> ADP + dGDP (R02090, EC 2.7.4.8). Catalysed by guanylate kinase: AC062_0505.
* dCDP <=> dCMP. ATP + dCMP <=> ADP + dCDP (R01665, EC 2.7.4.25). Catalysed by CMP/dCMP kinase: AC062_2072.
* L-Alanine <=> D-Alanine (R00401, EC 5.1.1.1). Catalysed by alanine racemase: AC062_0077.
* Formate <=> CO2. Formate + NAD+ <=> H+ + CO2 + NADH (R00519, EC 1.17.1.9). Catalysed by formate dehydrogenase iron-sulfur subunit: AC062_1806; formate dehydrogenase subunit gamma: AC062_1805.
* Indole <=> L-Tryptophan. L-Tryptophan + H2O <=> Indole + Pyruvate + Ammonia (R00673, EC 4.1.99.1). Catalysed by tryptophanase: AC062_1002.
* Indole <=> L-Tryptophan. L-Serine + Indole <=> L-Tryptophan + H2O (R00674, EC 4.2.1.20). Catalysed by tryptophan synthase alpha chain: AC062_2267.
* Pyridoxal phosphate <=> Pyridoxamine phosphate. Pyridoxamine phosphate + H2O + Oxygen <=> Pyridoxal phosphate + Ammonia + Hydrogen peroxide (R00277, EC 1.4.3.5). Catalysed by pyridoxamine 5'-phosphate oxidase: AC062_1134.
* Pyridoxamine phosphate <=> Pyridoxamine. ATP + Pyridoxamine <=> ADP + Pyridoxamine phosphate (R02493, EC 2.7.1.35). Catalysed by pyridoxine kinase: AC062_0443.
* D-Gluconic acid <=> 6-Phospho-D-gluconate. ATP + D-Gluconic acid <=> ADP + 6-Phospho-D-gluconate (R01737, EC 2.7.1.12). Catalysed by gluconokinase: AC062_1912.
* O-Phospho-L-serine <=> L-Cysteine. O-Phospho-L-serine + Hydrogen sulfide <=> L-Cysteine + Orthophosphate (R07274, EC 2.5.1.47). Catalysed by cysteine synthase: AC062_0719.
* Thiamine <=> 5-(2-Hydroxyethyl)-4-methylthiazole + 4-Amino-5-hydroxymethyl-2-methylpyrimidine. Thiamine + H2O <=> 4-Amino-5-hydroxymethyl-2-methylpyrimidine + 5-(2-Hydroxyethyl)-4-methylthiazole + H+ (R02133, EC 3.5.99.2). Catalysed by thiaminase (transcriptional activator TenA): AC062_0038.
* 4-Amino-5-aminomethyl-2-methylpyrimidine <=> 4-Amino-5-hydroxymethyl-2-methylpyrimidine. 4-Amino-5-aminomethyl-2-methylpyrimidine + H2O <=> 4-Amino-5-hydroxymethyl-2-methylpyrimidine + Ammonia (R09993, EC 3.5.99.2). Catalysed by thiaminase (transcriptional activator TenA): AC062_0038.
* Thymidine <=> dTMP. ATP + Thymidine <=> ADP + dTMP (R01567, EC 2.7.1.21). Catalysed by thymidine kinase: AC062_0712.
* dTTP <=> dTMP. dTTP + H2O <=> dTMP + Diphosphate (R11323, EC 3.6.1.9). Catalysed by nucleoside triphosphate diphosphatase: AC062_0945.
* Thymidine <=> dTMP. dTMP + H2O <=> Thymidine + Orthophosphate (R01569, EC 3.1.3.5, 3.1.3.89). Catalysed by 5'/3'-nucleotidase: AC062_1117; 5'-deoxynucleotidase: AC062_0152; 5'-nucleotidase / UDP-sugar diphosphatase: AC062_1871.
* 7,8-Diaminononanoate <=> 8-Amino-7-(carboxyamino)nonanoate. 7,8-Diaminononanoate + CO2 <=> 8-Amino-7-(carboxyamino)nonanoate (R12933, EC 6.3.3.3). Catalysed by dethiobiotin synthetase: AC062_0006.
* Biotin <=> Biotinyl-5'-AMP. ATP + Biotin <=> Diphosphate + Biotinyl-5'-AMP (R01074, EC 6.3.4.15). Catalysed by BirA family transcriptional regulator, biotin operon repressor / biotin---[acetyl-CoA-carboxylase] ligase: AC062_0280.
* Biotinyl-5'-AMP <=> Holo-[carboxylase]. Biotinyl-5'-AMP + Apo-[carboxylase] <=> AMP + Holo-[carboxylase] (R05145, EC 6.3.4.15). Catalysed by BirA family transcriptional regulator, biotin operon repressor / biotin---[acetyl-CoA-carboxylase] ligase: AC062_0280.
* Urea <=> HCO3-. Urea + 2 H2O <=> HCO3- + 2 Ammonia (R13420, EC 3.5.1.5). Catalysed by urease subunit alpha: AC062_2143; urease subunit beta: AC062_2144; urease subunit gamma: AC062_2145.
* HCO3- <=> CO2. HCO3- + H+ <=> CO2 + H2O (R10092, EC 4.2.1.1). Catalysed by carbonic anhydrase: AC062_2254.
* Maltose <=> D-Glucose. Maltose + H2O <=> 2 D-Glucose (R00028, EC 3.2.1.20). Catalysed by alpha-glucosidase: AC062_1876.
* Maltose <=> D-Glucose. Amylose + n D-Glucose <=> n Maltose (R05196, EC 2.4.1.25). Catalysed by 4-alpha-glucanotransferase: AC062_2117.
* Tetrahydrobiopterin <=> 7,8-Dihydrobiopterin. Tetrahydrobiopterin + NADP+ <=> 7,8-Dihydrobiopterin + NADPH + H+ (R11765, EC 1.5.1.3). Catalysed by dihydrofolate reductase: AC062_0648.
* N-Acetylneuraminate <=> N-Acetyl-D-mannosamine. N-Acetylneuraminate <=> N-Acetyl-D-mannosamine + Pyruvate (R01811, EC 4.1.3.3). Catalysed by N-acetylneuraminate lyase: AC062_0528.
* Trimethylamine <=> Trimethylamine N-oxide. Trimethylamine + 2 Ferricytochrome c + H2O <=> Trimethylamine N-oxide + 2 Ferrocytochrome c + 2 H+ (R02560, EC 1.7.2.3). Catalysed by trimethylamine-N-oxide reductase (cytochrome c): AC062_2038.
* Molybdoenzyme molybdenum cofactor <=> Guanylyl molybdenum cofactor. Molybdoenzyme molybdenum cofactor + GTP <=> Guanylyl molybdenum cofactor + Diphosphate (R11581, EC 2.7.7.77). Catalysed by molybdenum cofactor guanylyltransferase: AC062_1152.
* 5-Oxoproline <=> L-Glutamate. ATP + 5-Oxoproline + 2 H2O <=> ADP + Orthophosphate + L-Glutamate (R00251, EC 3.5.2.9). Catalysed by 5-oxoprolinase (ATP-hydrolysing) subunit A: AC062_2447; 5-oxoprolinase (ATP-hydrolysing) subunit B: AC062_2445; 5-oxoprolinase (ATP-hydrolysing) subunit C: AC062_2446.
* Propanoate <=> Propanoyl phosphate. ATP + Propanoate <=> ADP + Propanoyl phosphate (R01353, EC 2.7.2.1). Catalysed by acetate kinase: AC062_1974.
* D-Tagatose 6-phosphate <=> D-Tagatose 1,6-bisphosphate. D-Tagatose 6-phosphate + ATP <=> D-Tagatose 1,6-bisphosphate + ADP (R03236, EC 2.7.1.11). Catalysed by 6-phosphofructokinase 1: AC062_1661.
* D-Tagatose 6-phosphate <=> D-Tagatose 1,6-bisphosphate. CTP + D-Tagatose 6-phosphate <=> CDP + D-Tagatose 1,6-bisphosphate (R03237, EC 2.7.1.11). Catalysed by 6-phosphofructokinase 1: AC062_1661.
* D-Tagatose 6-phosphate <=> D-Tagatose 1,6-bisphosphate. UTP + D-Tagatose 6-phosphate <=> UDP + D-Tagatose 1,6-bisphosphate (R03238, EC 2.7.1.11). Catalysed by 6-phosphofructokinase 1: AC062_1661.
* D-Tagatose 6-phosphate <=> D-Tagatose 1,6-bisphosphate. ITP + D-Tagatose 6-phosphate <=> IDP + D-Tagatose 1,6-bisphosphate (R03239, EC 2.7.1.11). Catalysed by 6-phosphofructokinase 1: AC062_1661.
* myo-Inositol 4-phosphate <=> myo-Inositol. myo-Inositol 4-phosphate + H2O <=> myo-Inositol + Orthophosphate (R01186, EC 3.1.3.25). Catalysed by myo-inositol-1(or 4)-monophosphatase: AC062_0161.
* 4-Aminobutyraldehyde <=> 4-Aminobutanoate. 4-Aminobutyraldehyde + NADP+ + H2O <=> 4-Aminobutanoate + NADPH + H+ (R01986, EC 1.2.1.3). Catalysed by aldehyde dehydrogenase (NAD+): AC062_1681.
* 4-Aminobutyraldehyde <=> 4-Aminobutanoate. 4-Aminobutyraldehyde + NAD+ + H2O <=> 4-Aminobutanoate + NADH + H+ (R02549, EC 1.2.1.3). Catalysed by aldehyde dehydrogenase (NAD+): AC062_1681.
* L-Glutamate 5-semialdehyde <=> L-Glutamate. L-Glutamate 5-semialdehyde + NAD+ + H2O <=> L-Glutamate + NADH + H+ (R00245, EC 1.2.1.88). Catalysed by RHH-type transcriptional regulator, proline utilization regulon repressor / proline dehydrogenase / delta 1-pyrroline-5-carboxylate dehydrogenase: AC062_1929.
* 3'-Phosphoadenylyl sulfate <=> Adenylyl sulfate. 3'-Phosphoadenylyl sulfate + H2O <=> Adenylyl sulfate + Orthophosphate (R00508, EC 3.1.3.7). Catalysed by 3'(2'), 5'-bisphosphate nucleotidase: AC062_0849.
* D-Galactose <=> D-Tagatose (R13545, EC 5.3.1.4). Catalysed by L-arabinose isomerase: AC062_0238.
* Lactose <=> alpha-D-Glucose + D-Galactose. Lactose + H2O <=> alpha-D-Glucose + D-Galactose (R01678, EC 3.2.1.23). Catalysed by beta-galactosidase: AC062_0263.
* Raffinose <=> Sucrose. Raffinose + H2O <=> D-Galactose + Sucrose (R01103, EC 3.2.1.22). Catalysed by alpha-galactosidase: AC062_2094.
* Raffinose <=> Melibiose. Raffinose + H2O <=> Melibiose + D-Fructose (R02410, EC 3.2.1.26). Catalysed by beta-fructofuranosidase: AC062_0089.
* Melibiose <=> D-Glucose. Melibiose + H2O <=> D-Galactose + D-Glucose (R01101, EC 3.2.1.22). Catalysed by alpha-galactosidase: AC062_2094.
* Stachyose <=> D-Gal alpha 1->6D-Gal alpha 1->6D-Glucose. Stachyose + H2O <=> D-Gal alpha 1->6D-Gal alpha 1->6D-Glucose + D-Fructose (R03635, EC 3.2.1.26). Catalysed by beta-fructofuranosidase: AC062_0089.
* D-Gal alpha 1->6D-Gal alpha 1->6D-Glucose <=> D-Galactose. D-Gal alpha 1->6D-Gal alpha 1->6D-Glucose + H2O <=> D-Galactose + Melibiose (R05549, EC 3.2.1.22). Catalysed by alpha-galactosidase: AC062_2094.
* Raffinose <=> Stachyose. Stachyose + H2O <=> Raffinose + D-Galactose (R03634, EC 3.2.1.22). Catalysed by alpha-galactosidase: AC062_2094.
* sn-Glycerol 3-phosphate <=> Glycerone phosphate. sn-Glycerol 3-phosphate + NAD+ <=> Glycerone phosphate + NADH + H+ (R00842, EC 1.1.1.94). Catalysed by glycerol-3-phosphate dehydrogenase (NAD(P)+): AC062_0962.
* sn-Glycerol 3-phosphate <=> Glycerone phosphate. sn-Glycerol 3-phosphate + NADP+ <=> Glycerone phosphate + NADPH + H+ (R00844, EC 1.1.1.94). Catalysed by glycerol-3-phosphate dehydrogenase (NAD(P)+): AC062_0962.
* sn-Glycerol 3-phosphate <=> Glycerol. ATP + Glycerol <=> ADP + sn-Glycerol 3-phosphate (R00847, EC 2.7.1.30). Catalysed by glycerol kinase: AC062_0900.
* sn-Glycerol 3-phosphate <=> Glycerone phosphate. sn-Glycerol 3-phosphate + FAD <=> Glycerone phosphate + FADH2 (R00848, EC 1.1.5.3). Catalysed by glycerol-3-phosphate dehydrogenase: AC062_0895; glycerol-3-phosphate dehydrogenase subunit B: AC062_0894.
* sn-Glycerol 3-phosphate <=> 1-Acyl-sn-glycerol 3-phosphate. Acyl phosphate + sn-Glycerol 3-phosphate <=> 1-Acyl-sn-glycerol 3-phosphate + Orthophosphate (R12241, EC 2.3.1.275). Catalysed by acyl phosphate:glycerol-3-phosphate acyltransferase: AC062_1552.
* 1,2-Diacyl-sn-glycerol <=> Phosphatidate. ATP + 1,2-Diacyl-sn-glycerol <=> ADP + Phosphatidate (R02240, EC 2.7.1.107). Catalysed by diacylglycerol kinase (ATP): AC062_1257.
* N-Acetyl-D-glucosamine 6-phosphate <=> D-Glucosamine 6-phosphate. N-Acetyl-D-glucosamine 6-phosphate + H2O <=> D-Glucosamine 6-phosphate + Acetate (R02059, EC 3.5.1.25). Catalysed by N-acetylglucosamine-6-phosphate deacetylase: AC062_0526.
* N-Acetyl-D-glucosamine 6-phosphate <=> N-Acetyl-D-mannosamine 6-phosphate (R02087, EC 5.1.3.9). Catalysed by N-acylglucosamine-6-phosphate 2-epimerase: AC062_0531.
* N-Acetyl-D-glucosamine 6-phosphate <=> N-Acetylmuramic acid 6-phosphate. (R)-Lactate + N-Acetyl-D-glucosamine 6-phosphate <=> N-Acetylmuramic acid 6-phosphate + H2O (R08555, EC 4.2.1.126). Catalysed by N-acetylmuramic acid 6-phosphate etherase: AC062_1294.
* Lactosylceramide <=> Globotriaosylceramide. H2O + Globotriaosylceramide <=> D-Galactose + Lactosylceramide (R05961, EC 3.2.1.22). Catalysed by alpha-galactosidase: AC062_2094.
* CDP-diacylglycerol <=> Phosphatidylglycerophosphate. CDP-diacylglycerol + sn-Glycerol 3-phosphate <=> CMP + Phosphatidylglycerophosphate (R01801, EC 2.7.8.5). Catalysed by CDP-diacylglycerol---glycerol-3-phosphate 3-phosphatidyltransferase: AC062_1945.
* Phosphatidylglycerophosphate <=> Phosphatidylglycerol. Phosphatidylglycerophosphate + H2O <=> Phosphatidylglycerol + Orthophosphate (R02029, EC 3.1.3.27). Catalysed by phosphatidylglycerophosphatase A: AC062_2439; phosphatidylglycerophosphatase B: AC062_1787.
* Cardiolipin <=> Phosphatidylglycerol. 2 Phosphatidylglycerol <=> Cardiolipin + Glycerol (R07390, EC 2.7.8.-). Catalysed by cardiolipin synthase A/B: AC062_0094.
* D-Glucose 6-phosphate <=> D-Fructose 6-phosphate (R00771, EC 5.3.1.9). Catalysed by glucose-6-phosphate isomerase: AC062_0076.
* Lactosylceramide <=> Glucosylceramide. Lactosylceramide + H2O <=> Glucosylceramide + D-Galactose (R03355, EC 3.2.1.23). Catalysed by beta-galactosidase: AC062_0263.
* Glutathione <=> Cys-Gly. Glutathione + H2O <=> Cys-Gly + L-Glutamate (R00494, EC 3.4.19.13). Catalysed by gamma-glutamyltranspeptidase / glutathione hydrolase: AC062_1027.
* Cys-Gly <=> Glycine + L-Cysteine. Cys-Gly + H2O <=> L-Cysteine + Glycine (R00899, EC 3.4.11.1, 3.4.11.2, 3.4.11.23, 3.4.13.-). Catalysed by leucyl aminopeptidase: AC062_0120; aminopeptidase N: AC062_2150; dipeptidase D: AC062_1093; PepB aminopeptidase: AC062_1747.
* Glutathione <=> (5-L-Glutamyl)-L-amino acid. Glutathione + L-Amino acid <=> Cys-Gly + (5-L-Glutamyl)-L-amino acid (R01262, EC 2.3.2.2). Catalysed by gamma-glutamyltranspeptidase / glutathione hydrolase: AC062_1027.
* R-S-Glutathione <=> R-S-Cysteinylglycine. R-S-Glutathione + H2O <=> R-S-Cysteinylglycine + L-Glutamate (R03916, EC 2.3.2.2). Catalysed by gamma-glutamyltranspeptidase / glutathione hydrolase: AC062_1027.
* R-S-Cysteinylglycine <=> S-Substituted L-cysteine. R-S-Cysteinylglycine + H2O <=> S-Substituted L-cysteine + Glycine (R04951, EC 3.4.11.1, 3.4.11.2, 3.4.11.23, 3.4.13.-). Catalysed by leucyl aminopeptidase: AC062_0120; aminopeptidase N: AC062_2150; dipeptidase D: AC062_1093; PepB aminopeptidase: AC062_1747.
* Glutathione disulfide <=> Glutathione. 2 Glutathione + NADP+ <=> Glutathione disulfide + NADPH + H+ (R00115, EC 1.8.1.7). Catalysed by glutathione reductase (NADPH): AC062_1290.
* Glutathione disulfide <=> Glutathione. 2 Glutathione + ROOH <=> Glutathione disulfide + H2O + ROH (R12578, EC 1.11.1.27). Catalysed by glutathione-dependent peroxiredoxin: AC062_1176.
* L-Fucose <=> L-Fuculose (R03163, EC 5.3.1.25, 5.3.1.3). Catalysed by L-fucose/D-arabinose isomerase: AC062_0550.
* L-Fuculose <=> L-Fuculose 1-phosphate. ATP + L-Fuculose <=> ADP + L-Fuculose 1-phosphate (R03241, EC 2.7.1.51). Catalysed by L-fuculokinase: AC062_0548.
* L-Fuculose 1-phosphate <=> Glycerone phosphate. L-Fuculose 1-phosphate <=> Glycerone phosphate + (S)-Lactaldehyde (R02262, EC 4.1.2.17). Catalysed by L-fuculose-phosphate aldolase: AC062_0546.
* 4-Hydroxy-2-oxoglutarate <=> Glyoxylate. 4-Hydroxy-2-oxoglutarate <=> Pyruvate + Glyoxylate (R00470, EC 4.1.3.42). Catalysed by 2-dehydro-3-deoxyphosphogluconate aldolase / (4S)-4-hydroxy-2-oxoglutarate aldolase: AC062_1883.
* L-Asparagine <=> L-Aspartate. ATP + L-Aspartate + Ammonia <=> AMP + Diphosphate + L-Asparagine (R00483, EC 6.3.1.1). Catalysed by aspartate--ammonia ligase: AC062_0833.
* L-Asparagine <=> L-Aspartate. L-Asparagine + H2O <=> L-Aspartate + Ammonia (R00485, EC 3.5.1.1). Catalysed by L-asparaginase: AC062_0965.
* ITP <=> IMP. ITP + H2O <=> IMP + Diphosphate (R00720, EC 3.6.1.66). Catalysed by XTP/dITP diphosphohydrolase: AC062_1379; nucleoside triphosphate diphosphatase: AC062_0945.
* ITP <=> IDP. ATP + IDP <=> ADP + ITP (R00722, EC 2.7.4.6). Catalysed by nucleoside-diphosphate kinase: AC062_1748.
* D-Ribose <=> D-Ribose 5-phosphate. ATP + D-Ribose <=> ADP + D-Ribose 5-phosphate (R01051, EC 2.7.1.15). Catalysed by ribokinase: AC062_1000.
* ADP-ribose <=> D-Ribose 5-phosphate. ADP-ribose + H2O <=> AMP + D-Ribose 5-phosphate (R01054, EC 3.6.1.-). Catalysed by ADP compounds hydrolase: AC062_0853.
* Acyl-[acyl-carrier protein] <=> trans-2,3-Dehydroacyl-[acyl-carrier protein]. Acyl-[acyl-carrier protein] + NADP+ <=> trans-2,3-Dehydroacyl-[acyl-carrier protein] + NADPH + H+ (R01404, EC 1.3.1.10). Catalysed by enoyl-[acyl-carrier protein] reductase I: AC062_0150.
* D-Xylose <=> D-Xylulose (R01432, EC 5.3.1.5). Catalysed by xylose isomerase: AC062_1222.
* Deoxycytidine <=> dCMP. dCMP + H2O <=> Deoxycytidine + Orthophosphate (R01664, EC 3.1.3.5, 3.1.3.89). Catalysed by 5'/3'-nucleotidase: AC062_1117; 5'-deoxynucleotidase: AC062_0152; 5'-nucleotidase / UDP-sugar diphosphatase: AC062_1871.
* Butanoic acid <=> Butanoyl-CoA. Butanoyl-CoA + Acetate <=> Butanoic acid + Acetyl-CoA (R01179, EC 2.8.3.8). Catalysed by acetate CoA/acetoacetate CoA-transferase alpha subunit: AC062_1426; acetate CoA/acetoacetate CoA-transferase beta subunit: AC062_1425.
* Pyridoxal <=> Pyridoxamine. Pyridoxamine + H2O + Oxygen <=> Pyridoxal + Ammonia + Hydrogen peroxide (R01710, EC 1.4.3.5). Catalysed by pyridoxamine 5'-phosphate oxidase: AC062_1134.
* Pyridoxal <=> Pyridoxine. Pyridoxine + Oxygen <=> Pyridoxal + Hydrogen peroxide (R01711, EC 1.4.3.5). Catalysed by pyridoxamine 5'-phosphate oxidase: AC062_1134.
* (R)-S-Lactoylglutathione <=> (R)-Lactate. (R)-S-Lactoylglutathione + H2O <=> Glutathione + (R)-Lactate (R01736, EC 3.1.2.6). Catalysed by hydroxyacylglutathione hydrolase: AC062_2051.
* O-Acetyl-L-homoserine <=> L-Homoserine. Acetyl-CoA + L-Homoserine <=> CoA + O-Acetyl-L-homoserine (R01776, EC 2.3.1.31). Catalysed by homoserine O-acetyltransferase/O-succinyltransferase: AC062_0110.
* O-Acetyl-L-homoserine <=> L-Homocysteine. O-Acetyl-L-homoserine + Thiosulfate + Thioredoxin + H+ <=> L-Homocysteine + Sulfite + Thioredoxin disulfide + Acetate (R02026). Catalysed by cystathionine gamma-synthase: AC062_1932.
* Imidazole-4-acetaldehyde <=> Imidazole-4-acetate. Imidazole-4-acetaldehyde + NAD+ + H2O <=> Imidazole-4-acetate + NADH + H+ (R04065, EC 1.2.1.3). Catalysed by aldehyde dehydrogenase (NAD+): AC062_1681.
* Nicotinamide-beta-riboside <=> Nicotinamide. Nicotinamide-beta-riboside + Orthophosphate <=> Nicotinamide + alpha-D-Ribose 1-phosphate (R02294, EC 2.4.2.1). Catalysed by purine-nucleoside phosphorylase: AC062_1131.
* Nicotinamide-beta-riboside <=> Nicotinamide D-ribonucleotide. Nicotinamide D-ribonucleotide + H2O <=> Nicotinamide-beta-riboside + Orthophosphate (R02323, EC 3.1.3.5). Catalysed by 5'/3'-nucleotidase: AC062_1117; 5'-nucleotidase / UDP-sugar diphosphatase: AC062_1871.
* Nicotinamide D-ribonucleotide <=> NAD+. NAD+ + H2O <=> AMP + Nicotinamide D-ribonucleotide (R00103, EC 3.6.1.22, 3.6.1.9). Catalysed by NAD+ diphosphatase: AC062_0542; nucleoside triphosphate diphosphatase: AC062_0945.
* Nicotinamide D-ribonucleotide <=> NAD+. ATP + Nicotinamide D-ribonucleotide <=> Diphosphate + NAD+ (R00137, EC 2.7.7.1). Catalysed by HTH-type transcriptional regulator, transcriptional repressor of NAD biosynthesis genes: AC062_1209.
* Nicotinamide D-ribonucleotide <=> Nicotinamide. Nicotinamide D-ribonucleotide + Diphosphate <=> Nicotinamide + 5-Phospho-alpha-D-ribose 1-diphosphate (R01271, EC 2.4.2.12). Catalysed by nicotinamide phosphoribosyltransferase: AC062_2287.
* Nicotinamide-beta-riboside <=> Nicotinamide D-ribonucleotide. ATP + Nicotinamide-beta-riboside <=> ADP + Nicotinamide D-ribonucleotide (R02324, EC 2.7.1.22). Catalysed by HTH-type transcriptional regulator, transcriptional repressor of NAD biosynthesis genes: AC062_1209.
* Deoxycytidine <=> Deoxyuridine. Deoxycytidine + H2O <=> Deoxyuridine + Ammonia (R02485, EC 3.5.4.5). Catalysed by cytidine deaminase: AC062_2138.
* Deoxyuridine <=> dUMP. ATP + Deoxyuridine <=> ADP + dUMP (R02099, EC 2.7.1.21). Catalysed by thymidine kinase: AC062_0712.
* Deoxyuridine <=> dUMP. dUMP + H2O <=> Deoxyuridine + Orthophosphate (R02102, EC 3.1.3.5, 3.1.3.89). Catalysed by 5'/3'-nucleotidase: AC062_1117; 5'-deoxynucleotidase: AC062_0152; 5'-nucleotidase / UDP-sugar diphosphatase: AC062_1871.
* Deoxyuridine <=> Uracil. Deoxyuridine + Orthophosphate <=> Uracil + 2-Deoxy-D-ribose 1-phosphate (R02484, EC 2.4.2.3, 2.4.2.1). Catalysed by uridine phosphorylase: AC062_0959; purine-nucleoside phosphorylase: AC062_1131.
* (R)-S-Lactoylglutathione <=> Methylglyoxal. (R)-S-Lactoylglutathione <=> Glutathione + Methylglyoxal (R02530, EC 4.4.1.5). Catalysed by lactoylglutathione lyase: AC062_0430.
* beta-D-Fructose 6-phosphate <=> alpha-D-Glucose 6-phosphate. alpha-D-Glucose 6-phosphate <=> beta-D-Fructose 6-phosphate (R02740, EC 5.3.1.9). Catalysed by glucose-6-phosphate isomerase: AC062_0076.
* 2-Deoxy-D-ribose 5-phosphate <=> Deoxyribose. 2-Deoxy-D-ribose 5-phosphate + ADP <=> Deoxyribose + ATP (R02750, EC 2.7.1.15, 2.7.1.229). Catalysed by ribokinase: AC062_1000; deoxyribokinase: AC062_1214.
* (3R)-3-Hydroxyacyl-[acyl-carrier protein] <=> trans-2,3-Dehydroacyl-[acyl-carrier protein]. (3R)-3-Hydroxyacyl-[acyl-carrier protein] <=> trans-2,3-Dehydroacyl-[acyl-carrier protein] + H2O (R10208, EC 4.2.1.59). Catalysed by 3-hydroxyacyl-[acyl-carrier protein] dehydratase / trans-2-decenoyl-[acyl-carrier protein] isomerase: AC062_2127; 3-hydroxyacyl-[acyl-carrier-protein] dehydratase: AC062_0689.
* UDP-N-acetylmuramoyl-L-alanine <=> UDP-N-acetylmuramoyl-L-alanyl-D-glutamate. ATP + UDP-N-acetylmuramoyl-L-alanine + D-Glutamate <=> ADP + Orthophosphate + UDP-N-acetylmuramoyl-L-alanyl-D-glutamate (R02783, EC 6.3.2.9). Catalysed by UDP-N-acetylmuramoylalanine--D-glutamate ligase: AC062_1862.
* UDP-N-acetylmuramoyl-L-alanyl-gamma-D-glutamyl-L-lysine <=> UDPMurNAc(oyl-L-Ala-D-gamma-Glu-L-Lys-D-Ala-D-Ala). ATP + UDP-N-acetylmuramoyl-L-alanyl-gamma-D-glutamyl-L-lysine + D-Alanyl-D-alanine <=> ADP + Orthophosphate + UDPMurNAc(oyl-L-Ala-D-gamma-Glu-L-Lys-D-Ala-D-Ala) (R04573, EC 6.3.2.10). Catalysed by UDP-N-acetylmuramoyl-tripeptide--D-alanyl-D-alanine ligase: AC062_1859.
* UDPMurNAc(oyl-L-Ala-D-gamma-Glu-L-Lys-D-Ala-D-Ala) <=> MurAc(oyl-L-Ala-D-gamma-Glu-L-Lys-D-Ala-D-Ala)-diphospho-undecaprenol. UDPMurNAc(oyl-L-Ala-D-gamma-Glu-L-Lys-D-Ala-D-Ala) + di-trans,poly-cis-Undecaprenyl phosphate <=> UMP + MurAc(oyl-L-Ala-D-gamma-Glu-L-Lys-D-Ala-D-Ala)-diphospho-undecaprenol (R05629, EC 2.7.8.13). Catalysed by phospho-N-acetylmuramoyl-pentapeptide-transferase: AC062_1860.
* MurAc(oyl-L-Ala-D-gamma-Glu-L-Lys-D-Ala-D-Ala)-diphospho-undecaprenol <=> Undecaprenyl-diphospho-N-acetylmuramoyl-(N-acetylglucosamine)-L-alanyl-gamma-D-glutamyl-L-lysyl-D-alanyl-D-alanine. MurAc(oyl-L-Ala-D-gamma-Glu-L-Lys-D-Ala-D-Ala)-diphospho-undecaprenol + UDP-N-acetyl-alpha-D-glucosamine <=> Undecaprenyl-diphospho-N-acetylmuramoyl-(N-acetylglucosamine)-L-alanyl-gamma-D-glutamyl-L-lysyl-D-alanyl-D-alanine + UDP (R05662, EC 2.4.1.227). Catalysed by UDP-N-acetylglucosamine--N-acetylmuramyl-(pentapeptide) pyrophosphoryl-undecaprenol N-acetylglucosamine transferase: AC062_1864.
* XTP <=> Xanthosine 5'-phosphate. XTP + H2O <=> Xanthosine 5'-phosphate + Diphosphate (R02720, EC 3.6.1.66). Catalysed by XTP/dITP diphosphohydrolase: AC062_1379.
* Pantetheine <=> Pantetheine 4'-phosphate. ATP + Pantetheine <=> ADP + Pantetheine 4'-phosphate (R02971, EC 2.7.1.33). Catalysed by type I pantothenate kinase: AC062_0952.
* UDP-N-acetylmuramoyl-L-alanine <=> UDP-N-acetylmuramate. ATP + UDP-N-acetylmuramate + L-Alanine <=> ADP + Orthophosphate + UDP-N-acetylmuramoyl-L-alanine (R03193, EC 6.3.2.8). Catalysed by UDP-N-acetylmuramate--alanine ligase: AC062_1865.
* O-Acetyl-L-homoserine <=> L-Cystathionine. O-Acetyl-L-homoserine + L-Cysteine <=> L-Cystathionine + Acetate (R03217, EC 2.5.1.48). Catalysed by cystathionine gamma-synthase: AC062_1932.
* 4-Trimethylammoniobutanal <=> 4-Trimethylammoniobutanoate. 4-Trimethylammoniobutanal + NAD+ + H2O <=> 4-Trimethylammoniobutanoate + NADH + H+ (R03283, EC 1.2.1.3). Catalysed by aldehyde dehydrogenase (NAD+): AC062_1681.
* 2',3'-Cyclic AMP <=> 3'-AMP. 2',3'-Cyclic AMP + H2O <=> 3'-AMP (R03537, EC 3.1.4.16). Catalysed by 2',3'-cyclic-nucleotide 2'-phosphodiesterase / 3'-nucleotidase: AC062_0986.
* 3'-AMP <=> Adenosine. 3'-AMP + H2O <=> Adenosine + Orthophosphate (R01562, EC 3.1.3.6). Catalysed by 2',3'-cyclic-nucleotide 2'-phosphodiesterase / 3'-nucleotidase: AC062_0986; 5'/3'-nucleotidase: AC062_1117.
* 2',3'-Cyclic UMP <=> 3'-UMP. 2',3'-Cyclic UMP + H2O <=> 3'-UMP (R03538, EC 3.1.4.16). Catalysed by 2',3'-cyclic-nucleotide 2'-phosphodiesterase / 3'-nucleotidase: AC062_0986.
* 3'-UMP <=> Uridine. 3'-UMP + H2O <=> Uridine + Orthophosphate (R01877, EC 3.1.3.6). Catalysed by 2',3'-cyclic-nucleotide 2'-phosphodiesterase / 3'-nucleotidase: AC062_0986; 5'/3'-nucleotidase: AC062_1117.
* Selenophosphoric acid <=> L-Selenocysteinyl-tRNA(Sec). L-Seryl-tRNA(Sec) + Selenophosphoric acid <=> L-Selenocysteinyl-tRNA(Sec) + Orthophosphate (R08219, EC 2.9.1.1). Catalysed by L-seryl-tRNA(Ser) seleniumtransferase: AC062_1187.
* Glutaminyl-tRNA <=> L-Glutamine. ATP + L-Glutamine + tRNA(Gln) <=> AMP + Diphosphate + Glutaminyl-tRNA (R03652, EC 6.1.1.18). Catalysed by glutaminyl-tRNA synthetase: AC062_2449.
* Phylloquinone <=> Phylloquinol. Phylloquinone + NADH + H+ <=> Phylloquinol + NAD+ (R03816, EC 1.6.5.2). Catalysed by NAD(P)H dehydrogenase (quinone): AC062_0215.
* 2',3'-Cyclic CMP <=> 3'-CMP. 2',3'-Cyclic CMP + H2O <=> 3'-CMP (R03929, EC 3.1.4.16). Catalysed by 2',3'-cyclic-nucleotide 2'-phosphodiesterase / 3'-nucleotidase: AC062_0986.
* 3'-CMP <=> Cytidine. 3'-CMP + H2O <=> Cytidine + Orthophosphate (R02370, EC 3.1.3.6). Catalysed by 2',3'-cyclic-nucleotide 2'-phosphodiesterase / 3'-nucleotidase: AC062_0986; 5'/3'-nucleotidase: AC062_1117.
* alpha-D-Galactosyl-(1->4)-beta-D-galactosyl-(1->4)-beta-D-glucosyl-(1<->1)-ceramide <=> Lactosylceramide. alpha-D-Galactosyl-(1->4)-beta-D-galactosyl-(1->4)-beta-D-glucosyl-(1<->1)-ceramide + H2O <=> D-Galactose + Lactosylceramide (R03618, EC 3.2.1.22). Catalysed by alpha-galactosidase: AC062_2094.
* 5-Hydroxyindoleacetaldehyde <=> 5-Hydroxyindoleacetate. 5-Hydroxyindoleacetaldehyde + NAD+ + H2O <=> 5-Hydroxyindoleacetate + H+ + NADH (R04903, EC 1.2.1.3). Catalysed by aldehyde dehydrogenase (NAD+): AC062_1681.
* L-Selenocysteine <=> L-Selenocystathionine. O-Phosphorylhomoserine + L-Selenocysteine <=> L-Selenocystathionine + Orthophosphate (R04944, EC 2.5.1.48). Catalysed by cystathionine gamma-synthase: AC062_1932.
* L-Selenocystathionine <=> Selenohomocysteine. L-Selenocystathionine + H2O <=> Selenohomocysteine + Ammonia + Pyruvate (R04941, EC 4.4.1.13). Catalysed by cysteine-S-conjugate beta-lyase: AC062_1947.
* Selenohomocysteine <=> L-Selenomethionine. Selenohomocysteine + 5-Methyltetrahydropteroyltri-L-glutamate <=> L-Selenomethionine + Tetrahydropteroyltri-L-glutamate (R09365, EC 2.1.1.13, 2.1.1.14). Catalysed by 5-methyltetrahydrofolate--homocysteine methyltransferase: AC062_0621; 5-methyltetrahydropteroyltriglutamate--homocysteine methyltransferase: AC062_2328.
* L-Selenomethionine <=> Selenomethionyl-tRNA(Met). ATP + L-Selenomethionine + tRNA(Met) <=> AMP + Diphosphate + Selenomethionyl-tRNA(Met) (R04773, EC 6.1.1.10). Catalysed by methionyl-tRNA synthetase: AC062_2230.
* L-Selenocysteine <=> L-Selenocystathionine. O-Succinyl-L-homoserine + L-Selenocysteine <=> L-Selenocystathionine + Succinate (R04946, EC 2.5.1.48). Catalysed by cystathionine gamma-synthase: AC062_1932.
* 2',3'-Cyclic GMP <=> Guanosine 3'-phosphate. 2',3'-Cyclic GMP + H2O <=> Guanosine 3'-phosphate (R05135, EC 3.1.4.16). Catalysed by 2',3'-cyclic-nucleotide 2'-phosphodiesterase / 3'-nucleotidase: AC062_0986.
* Guanosine 3'-phosphate <=> Guanosine. Guanosine 3'-phosphate + H2O <=> Guanosine + Orthophosphate (R02148, EC 3.1.3.6). Catalysed by 2',3'-cyclic-nucleotide 2'-phosphodiesterase / 3'-nucleotidase: AC062_0986; 5'/3'-nucleotidase: AC062_1117.
* trans-3-Chloroacrylic acid <=> trans-3-Chloroallyl aldehyde. trans-3-Chloroallyl aldehyde + H2O <=> trans-3-Chloroacrylic acid + 2 H+ (R05237, EC 1.2.1.3). Catalysed by aldehyde dehydrogenase (NAD+): AC062_1681.
* cis-3-Chloroacrylic acid <=> cis-3-Chloroallyl aldehyde. cis-3-Chloroallyl aldehyde + H2O <=> cis-3-Chloroacrylic acid + 2 H+ (R05238, EC 1.2.1.3). Catalysed by aldehyde dehydrogenase (NAD+): AC062_1681.
* Chloroacetic acid <=> Chloroacetaldehyde. Chloroacetaldehyde + NAD+ + H2O <=> Chloroacetic acid + NADH + H+ (R05286, EC 1.2.1.3). Catalysed by aldehyde dehydrogenase (NAD+): AC062_1681.
* 1D-chiro-Inositol <=> 1-Keto-D-chiro-inositol. 1D-chiro-Inositol + NAD+ <=> 1-Keto-D-chiro-inositol + NADH + H+ (R09951, EC 1.1.1.369). Catalysed by myo-inositol 2-dehydrogenase / D-chiro-inositol 1-dehydrogenase: AC062_1442.
* Maltose 6'-phosphate <=> Maltose. Maltose 6'-phosphate + H2O <=> Maltose + Orthophosphate (R10486, EC 3.1.3.90). Catalysed by maltose 6'-phosphate phosphatase: AC062_2115.
* Propan-2-ol <=> Acetone. Propan-2-ol + NAD+ <=> Acetone + NADH + H+ (R10703, EC 1.1.1.-). Catalysed by alcohol dehydrogenase: AC062_0134.
* L-Allothreonine <=> L-2-Amino-3-oxobutanoic acid. L-Allothreonine + NADP+ <=> L-2-Amino-3-oxobutanoic acid + NADPH + H+ (R10851, EC 1.1.1.381). Catalysed by 3-hydroxy acid dehydrogenase / malonic semialdehyde reductase: AC062_2269.
* (S)-2-Aminobutanoate <=> 2-Oxobutanoate. (S)-2-Aminobutanoate + 2-Oxoglutarate <=> 2-Oxobutanoate + L-Glutamate (R10991, EC 2.6.1.42). Catalysed by branched-chain amino acid aminotransferase: AC062_1978.
* H. pylori KDO2-lipid IVA <=> Stearoyl-KDO2-lipid IVA. Octadecanoyl-[acyl-carrier protein] + H. pylori KDO2-lipid IVA <=> Stearoyl-KDO2-lipid IVA + Acyl-carrier protein (R12193, EC 2.3.1.-). Catalysed by Kdo2-lipid IVA lauroyltransferase/acyltransferase: AC062_1954.
* Acyl-[acyl-carrier protein] <=> Acyl phosphate. Acyl-[acyl-carrier protein] + Orthophosphate <=> Acyl phosphate + Acyl-carrier protein (R12240, EC 2.3.1.274). Catalysed by phosphate acyltransferase: AC062_1664.
* Acyl-[acyl-carrier protein] + Malonyl-[acyl-carrier protein] <=> 3-Oxoacyl-[acyl-carrier protein] + CO2 + Acyl-carrier protein (R02768, EC 2.3.1.179). Catalysed by 3-oxoacyl-[acyl-carrier-protein] synthase II: AC062_0869.

Other genes on the map:
* AC062_1035: F-type H+-transporting ATPase subunit a [K02108]
* AC062_1037: F-type H+-transporting ATPase subunit b [K02109]
* AC062_1036: F-type H+-transporting ATPase subunit c [K02110]
* AC062_1039: F-type H+/Na+-transporting ATPase subunit alpha [K02111; EC 7.1.2.2, 7.2.2.1]
* AC062_1041: F-type H+/Na+-transporting ATPase subunit beta [K02112; EC 7.1.2.2, 7.2.2.1]
* AC062_1038: F-type H+-transporting ATPase subunit delta [K02113]
* AC062_1042: F-type H+-transporting ATPase subunit epsilon [K02114]
* AC062_1040: F-type H+-transporting ATPase subunit gamma [K02115]
* AC062_0547: L-fucose mutarotase [K02431; EC 5.1.3.29]
* AC062_0941: lipopolysaccharide heptosyltransferase II [K02843; EC 2.4.99.24]
* AC062_1312: O-antigen ligase [K02847; EC 2.4.99.26]
* AC062_1857: cell division protein FtsI (penicillin-binding protein 3) [K03587; EC 3.4.16.4]
* AC062_0460: peptidoglycan glycosyltransferase [K03814; EC 2.4.99.28]
* AC062_1563: NADH:quinone reductase (non-electrogenic) [K03885; EC 1.6.5.9]
* AC062_1960: penicillin-binding protein 1B [K05365; EC 2.4.99.28, 3.4.16.4]
* AC062_0935: penicillin-binding protein 1A [K05366; EC 2.4.99.28, 3.4.16.4]
* AC062_1687: penicillin-binding protein 2 [K05515; EC 3.4.16.4]
* AC062_1690: serine-type D-Ala-D-Ala carboxypeptidase (penicillin-binding protein 5/6) [K07258; EC 3.4.16.4]

Modules complete in this genome:
* Valine/isoleucine biosynthesis, pyruvate => valine / 2-oxobutanoate => isoleucine (M00019)
* Serine biosynthesis, glycerate-3P => serine (M00020)
* Cysteine biosynthesis, serine => cysteine (M00021)
* Shikimate pathway, phosphoenolpyruvate + erythrose-4P => chorismate (M00022)
* Tryptophan biosynthesis, chorismate => tryptophan (M00023)
* Riboflavin biosynthesis, plants and bacteria, GTP => riboflavin/FMN/FAD (M00125)
* Tetrahydrofolate biosynthesis, GTP => THF (M00126)
* Fumarate reductase, prokaryotes (M00150)
* Histidine biosynthesis, PRPP => histidine (M00026)
* De novo purine biosynthesis, PRPP + glutamine => IMP (M00048)
* Adenine ribonucleotide biosynthesis, IMP => ADP,ATP (M00049)
* Guanine ribonucleotide biosynthesis, IMP => GDP,GTP (M00050)
* Pyrimidine ribonucleotide biosynthesis, UMP => UDP/UTP,CDP/CTP (M00052)
* Deoxyribonucleotide biosynthesis, ADP/GDP/CDP/UDP => dATP/dGTP/dCTP/dUTP (M00053)
* KDO2-lipid A biosynthesis, Raetz pathway, LpxL-LpxM type (M00060)
* CMP-KDO biosynthesis, ribulose-5P => CMP-KDO (M00063)
* ADP-LDmanHep biosynthesis, sedoheptulose-7P => ADP-LDmanHep (M00064)
* Citrate cycle, first carbon oxidation, oxaloacetate => 2-oxoglutarate (M00010)
* Citrate cycle, second carbon oxidation, 2-oxoglutarate => oxaloacetate (M00011)
* Glycolysis, core module involving three-carbon compounds (M00002)
* Gluconeogenesis, oxaloacetate => fructose-6P (M00003)
* Pentose phosphate pathway (Pentose phosphate cycle) (M00004)
* PRPP biosynthesis, ribose-5P => PRPP (M00005)
* Pentose phosphate pathway, oxidative phase, glucose-6P => ribulose-5P (M00006)
* Pentose phosphate pathway, non-oxidative phase, fructose-6P => ribose-5P (M00007)
* Citrate cycle (TCA cycle, Krebs cycle) (M00009)
* Proline biosynthesis, glutamate => proline (M00015)
* Methionine biosynthesis, aspartate => homoserine => methionine (M00017)
* Threonine biosynthesis, aspartate => homoserine => threonine (M00018)
* Coenzyme A biosynthesis, pantothenate => CoA (M00120)
* Heme biosynthesis, plants and bacteria, glutamate => heme (M00121)
* Biotin biosynthesis, pimeloyl-ACP/CoA => biotin (M00123)
* Ascorbate degradation, ascorbate => D-xylulose-5P (M00550)
* Galactose degradation, Leloir pathway, galactose => alpha-D-glucose-1P (M00632)
* UDP-Gal biosynthesis, Gal => UDP-Gal (M00554)
* Isoleucine biosynthesis, threonine => 2-oxobutanoate => isoleucine (M00570)
* Pimeloyl-ACP biosynthesis, BioC-BioH pathway, malonyl-ACP => pimeloyl-ACP (M00572)
* F-type ATPase, prokaryotes and chloroplasts (M00157)
* Phosphate acetyltransferase-acetate kinase pathway, acetyl-CoA => acetate (M00579)
* Leucine biosynthesis, 2-oxoisovalerate => 2-oxoisocaproate (M00432)
* Fatty acid biosynthesis, elongation (M00083)
* CAM (Crassulacean acid metabolism), dark (M00168)
* Pyruvate oxidation, pyruvate => acetyl-CoA (M00307)
* Phosphatidylethanolamine (PE) biosynthesis, PA => PS => PE (M00093)
* Arginine biosynthesis, ornithine => arginine (M00844)
* Glycogen biosynthesis, glucose-1P => glycogen/starch (M00854)
* Lipoic acid biosynthesis, plants and bacteria, octanoyl-ACP => dihydrolipoyl-E2/H (M00881)
* Pyrimidine deoxyribonucleotide biosynthesis, UDP => dTTP (M00938)
* CMP-Neu5Ac biosynthesis, bacteria, UDP-GlcNAc => CMP-Neu5Ac (M00922)
* Proline degradation, proline => glutamate (M00970)
* UDP-GlcNAc biosynthesis, prokaryotes, Fru-6P => UDP-GlcNAc (M00909)
* Thiamine salvage pathway, HMP/HET => TMP (M00899)
* UDP-MurNAc biosynthesis, Fru-6P => UDP-MurNAc (M00995)
* PreQ1 biosynthesis, GTP => 7-Aminomethyl-7-deazaguanine (M00988)
